One subsystem of Path2Models BMID000000141328, a genome-scale metabolic model of Bifidobacterium animalis subsp. lactis (strain Bl-04 / DGCC2908 / RB 4825 / SD5219): 2 reactions and 2 genes.
The model assigns no subsystems; reactions are grouped by the KEGG pathway of their KEGG reaction, so a group may be only a fragment of its pathway. Arrows are two-way because the pipeline did not curate directions.

reaction | equation | compartment | EC | gene rule | PMID
4-Carboxymuconolactone carboxy-lyase | H(+) + 2-(carboxylatomethyl)-5-oxo-2,5-dihydro-2-furoate(2-) <-> CO(2) + 5-oxo-4,5-dihydro-2-furylacetate | intracellular | 4.1.1.44 | Balac_0114 | -
acetaldehyde:NAD+ oxidoreductase (CoA-acetylating) | H(+) + NADH(2-) + acetyl-CoA(4-) <-> CoA + acetaldehyde + NAD(+) | intracellular | 1.2.1.10 | Balac_0378 | -

Subsystem: Benzoate degradation